Metabolic pathways - Shigella sp. PAMC 28760 (part 10 of 10)
KEGG pathway shq01100
Organism: Shigella sp. PAMC 28760 (Prokaryotes > Bacteria > Enterobacteria > Shigella)
Genes are placed on KEGG's reference pathway by orthology. The organism may not use every step.

Further reactions
  beta-D-Fructose 6-phosphate <=> alpha-D-Glucose 6-phosphate. alpha-D-Glucose 6-phosphate <=> beta-D-Fructose 6-phosphate (R02740, EC 5.3.1.9). Catalysed by glucose-6-phosphate isomerase: pgi.
  2-Deoxy-D-ribose 1-phosphate <=> 2-Deoxy-D-ribose 5-phosphate (R02749, EC 5.4.2.7). Catalysed by phosphopentomutase: A0259_03710, A0259_20655.
  2-Deoxy-D-ribose 5-phosphate <=> D-Glyceraldehyde 3-phosphate. 2-Deoxy-D-ribose 5-phosphate <=> D-Glyceraldehyde 3-phosphate + Acetaldehyde (R01066, EC 4.1.2.4). Catalysed by deoxyribose-phosphate aldolase: A0259_03700.
  2-Deoxy-D-ribose 5-phosphate <=> Deoxyribose. 2-Deoxy-D-ribose 5-phosphate + ADP <=> Deoxyribose + ATP (R02750, EC 2.7.1.15). Catalysed by ribokinase: A0259_00225.
  3-Oxoacyl-[acyl-carrier protein] <=> (3R)-3-Hydroxyacyl-[acyl-carrier protein]. (3R)-3-Hydroxyacyl-[acyl-carrier protein] + NADP+ <=> 3-Oxoacyl-[acyl-carrier protein] + NADPH + H+ (R02767, EC 1.1.1.100). Catalysed by 3-oxoacyl-[acyl-carrier protein] reductase: A0259_02690, fabG.
  (3R)-3-Hydroxyacyl-[acyl-carrier protein] <=> trans-2,3-Dehydroacyl-[acyl-carrier protein]. (3R)-3-Hydroxyacyl-[acyl-carrier protein] <=> trans-2,3-Dehydroacyl-[acyl-carrier protein] + H2O (R10208, EC 4.2.1.59). Catalysed by 3-hydroxyacyl-[acyl-carrier protein] dehydratase / trans-2-decenoyl-[acyl-carrier protein] isomerase: A0259_08880; 3-hydroxyacyl-[acyl-carrier-protein] dehydratase: A0259_04745.
  UDP-N-acetylmuramoyl-L-alanine <=> UDP-N-acetylmuramoyl-L-alanyl-D-glutamate. ATP + UDP-N-acetylmuramoyl-L-alanine + D-Glutamate <=> ADP + Orthophosphate + UDP-N-acetylmuramoyl-L-alanyl-D-glutamate (R02783, EC 6.3.2.9). Catalysed by UDP-N-acetylmuramoylalanine--D-glutamate ligase: murD (A0259_04275).
  UDP-N-acetylmuramoyl-L-alanyl-gamma-D-glutamyl-L-lysine <=> UDPMurNAc(oyl-L-Ala-D-gamma-Glu-L-Lys-D-Ala-D-Ala). ATP + UDP-N-acetylmuramoyl-L-alanyl-gamma-D-glutamyl-L-lysine + D-Alanyl-D-alanine <=> ADP + Orthophosphate + UDPMurNAc(oyl-L-Ala-D-gamma-Glu-L-Lys-D-Ala-D-Ala) (R04573, EC 6.3.2.10). Catalysed by UDP-N-acetylmuramoyl-tripeptide--D-alanyl-D-alanine ligase: murF.
  UDPMurNAc(oyl-L-Ala-D-gamma-Glu-L-Lys-D-Ala-D-Ala) <=> MurAc(oyl-L-Ala-D-gamma-Glu-L-Lys-D-Ala-D-Ala)-diphospho-undecaprenol. UDPMurNAc(oyl-L-Ala-D-gamma-Glu-L-Lys-D-Ala-D-Ala) + di-trans,poly-cis-Undecaprenyl phosphate <=> UMP + MurAc(oyl-L-Ala-D-gamma-Glu-L-Lys-D-Ala-D-Ala)-diphospho-undecaprenol (R05629, EC 2.7.8.13). Catalysed by phospho-N-acetylmuramoyl-pentapeptide-transferase: mraY.
  MurAc(oyl-L-Ala-D-gamma-Glu-L-Lys-D-Ala-D-Ala)-diphospho-undecaprenol <=> Undecaprenyl-diphospho-N-acetylmuramoyl-(N-acetylglucosamine)-L-alanyl-gamma-D-glutamyl-L-lysyl-D-alanyl-D-alanine. MurAc(oyl-L-Ala-D-gamma-Glu-L-Lys-D-Ala-D-Ala)-diphospho-undecaprenol + UDP-N-acetyl-alpha-D-glucosamine <=> Undecaprenyl-diphospho-N-acetylmuramoyl-(N-acetylglucosamine)-L-alanyl-gamma-D-glutamyl-L-lysyl-D-alanyl-D-alanine + UDP (R05662, EC 2.4.1.227). Catalysed by UDP-N-acetylglucosamine--N-acetylmuramyl-(pentapeptide) pyrophosphoryl-undecaprenol N-acetylglucosamine transferase: murG.
  XTP <=> Xanthosine 5'-phosphate. XTP + H2O <=> Xanthosine 5'-phosphate + Diphosphate (R02720, EC 3.6.1.66). Catalysed by XTP/dITP diphosphohydrolase: A0259_18330.
  Pantetheine <=> Pantetheine 4'-phosphate. ATP + Pantetheine <=> ADP + Pantetheine 4'-phosphate (R02971, EC 2.7.1.33). Catalysed by type I pantothenate kinase: A0259_01455.
  UDP-N-acetylmuramoyl-L-alanine <=> UDP-N-acetylmuramate. ATP + UDP-N-acetylmuramate + L-Alanine <=> ADP + Orthophosphate + UDP-N-acetylmuramoyl-L-alanine (R03193, EC 6.3.2.8). Catalysed by UDP-N-acetylmuramate--alanine ligase: A0259_04290.
  O-Acetyl-L-homoserine <=> L-Cystathionine. O-Acetyl-L-homoserine + L-Cysteine <=> L-Cystathionine + Acetate (R03217, EC 2.5.1.48). Catalysed by cystathionine gamma-synthase: A0259_01275.
  3-Hydroxyphenylacetate <=> 3,4-Dihydroxyphenylacetate. 3-Hydroxyphenylacetate + Oxygen + NADH + H+ <=> 3,4-Dihydroxyphenylacetate + NAD+ + H2O (R03299, EC 1.14.14.9). Catalysed by 4-hydroxyphenylacetate 3-monooxygenase: A0259_03505; flavin reductase (NADH): hpaC.
  Pseudouridine <=> Pseudouridine 5'-phosphate. ATP + Pseudouridine <=> ADP + Pseudouridine 5'-phosphate (R03315, EC 2.7.1.83). Catalysed by pseudouridine kinase: A0259_14650.
  (R)-3-(4-Hydroxyphenyl)lactate <=> 3-(4-Hydroxyphenyl)pyruvate. (R)-3-(4-Hydroxyphenyl)lactate + NAD+ <=> 3-(4-Hydroxyphenyl)pyruvate + NADH + H+ (R03337, EC 1.1.1.237). Catalysed by hydroxycarboxylate dehydrogenase B: A0259_07955.
  (R)-3-(4-Hydroxyphenyl)lactate <=> 3-(4-Hydroxyphenyl)pyruvate. (R)-3-(4-Hydroxyphenyl)lactate + NADP+ <=> 3-(4-Hydroxyphenyl)pyruvate + NADPH + H+ (R03339, EC 1.1.1.237). Catalysed by hydroxycarboxylate dehydrogenase B: A0259_07955.
  3-(2,3-Dihydroxyphenyl)propanoate <=> 2-Hydroxy-6-oxonona-2,4-diene-1,9-dioate. 3-(2,3-Dihydroxyphenyl)propanoate + Oxygen <=> 2-Hydroxy-6-oxonona-2,4-diene-1,9-dioate (R04376, EC 1.13.11.16). Catalysed by 2,3-dihydroxyphenylpropionate 1,2-dioxygenase: mhpB.
  2',3'-Cyclic AMP <=> 3'-AMP. 2',3'-Cyclic AMP + H2O <=> 3'-AMP (R03537, EC 3.1.4.16). Catalysed by 2',3'-cyclic-nucleotide 2'-phosphodiesterase / 3'-nucleotidase: cpdB (A0259_02735).
  3'-AMP <=> Adenosine. 3'-AMP + H2O <=> Adenosine + Orthophosphate (R01562, EC 3.1.3.6). Catalysed by 2',3'-cyclic-nucleotide 2'-phosphodiesterase / 3'-nucleotidase: cpdB; 5'/3'-nucleotidase: surE.
  2',3'-Cyclic UMP <=> 3'-UMP. 2',3'-Cyclic UMP + H2O <=> 3'-UMP (R03538, EC 3.1.4.16). Catalysed by 2',3'-cyclic-nucleotide 2'-phosphodiesterase / 3'-nucleotidase: cpdB.
  3'-UMP <=> Uridine. 3'-UMP + H2O <=> Uridine + Orthophosphate (R01877, EC 3.1.3.6). Catalysed by 2',3'-cyclic-nucleotide 2'-phosphodiesterase / 3'-nucleotidase: cpdB; 5'/3'-nucleotidase: surE.
  Cyanate <=> Carbamate. Cyanate + H+ + HCO3- <=> CO2 + Carbamate (R03546, EC 4.2.1.104). Catalysed by cyanate lyase: A0259_05370.
  Carbamate <=> Carbamoyl phosphate. ATP + Carbamate <=> ADP + Carbamoyl phosphate (R01395, EC 2.7.2.2, 6.3.5.5). Catalysed by carbamate kinase: A0259_00645, A0259_05290, A0259_06270, A0259_17930; carbamoyl-phosphate synthase large subunit: carB; carbamoyl-phosphate synthase small subunit: A0259_03995.
  D-Allose <=> D-Allose 6-phosphate. ATP + D-Allose <=> ADP + D-Allose 6-phosphate (R03576, EC 2.7.1.55). Catalysed by allose kinase: A0259_02045.
  D-Allose 6-phosphate <=> D-Allulose 6-phosphate (R09030, EC 5.3.1.6). Catalysed by ribose 5-phosphate isomerase B: A0259_02075.
  D-Allulose 6-phosphate <=> D-Fructose 6-phosphate (R09031, EC 5.1.3.-). Catalysed by D-allulose-6-phosphate 3-epimerase: A0259_02050.
  L-Selenocysteine <=> L-Alanine + Hydrogen selenide. L-Selenocysteine + Reduced acceptor <=> Hydrogen selenide + L-Alanine + Acceptor (R03599, EC 4.4.1.16). Catalysed by cysteine desulfurase / selenocysteine lyase: A0259_12440.
  Hydrogen selenide <=> Selenophosphoric acid. ATP + Hydrogen selenide + H2O <=> AMP + Selenophosphoric acid + Orthophosphate (R03595, EC 2.7.9.3). Catalysed by selenide, water dikinase: A0259_12880.
  Selenophosphoric acid <=> L-Selenocysteinyl-tRNA(Sec). L-Seryl-tRNA(Sec) + Selenophosphoric acid <=> L-Selenocysteinyl-tRNA(Sec) + Orthophosphate (R08219, EC 2.9.1.1). Catalysed by L-seryl-tRNA(Ser) seleniumtransferase: A0259_21805.
  Linoleate <=> Phosphatidylcholine. Phosphatidylcholine + H2O <=> 1-Acyl-sn-glycero-3-phosphocholine + Linoleate (R07064, EC 3.1.1.4). Catalysed by phospholipase A1/A2: A0259_00585.
  Glutaminyl-tRNA <=> L-Glutamine. ATP + L-Glutamine + tRNA(Gln) <=> AMP + Diphosphate + Glutaminyl-tRNA (R03652, EC 6.1.1.18). Catalysed by glutaminyl-tRNA synthetase: A0259_07070.
  Aminoacetone <=> Methylglyoxal. Aminoacetone + H2O + Oxygen <=> Methylglyoxal + Ammonia + Hydrogen peroxide (R02529, EC 1.4.3.21). Catalysed by primary-amine oxidase: tynA.
  Phylloquinone <=> Phylloquinol. Phylloquinone + NADH + H+ <=> Phylloquinol + NAD+ (R03816, EC 1.6.5.2). Catalysed by NAD(P)H dehydrogenase (quinone): A0259_09145; NAD(P)H dehydrogenase (quinone): A0259_02725.
  2',3'-Cyclic CMP <=> 3'-CMP. 2',3'-Cyclic CMP + H2O <=> 3'-CMP (R03929, EC 3.1.4.16). Catalysed by 2',3'-cyclic-nucleotide 2'-phosphodiesterase / 3'-nucleotidase: cpdB.
  3'-CMP <=> Cytidine. 3'-CMP + H2O <=> Cytidine + Orthophosphate (R02370, EC 3.1.3.6). Catalysed by 2',3'-cyclic-nucleotide 2'-phosphodiesterase / 3'-nucleotidase: cpdB; 5'/3'-nucleotidase: surE.
  3-Hydroxyisovaleryl-CoA <=> 3-Methylcrotonyl-CoA. 3-Hydroxyisovaleryl-CoA <=> 3-Methylcrotonyl-CoA + H2O (R04137, EC 4.2.1.17). Catalysed by 3-hydroxyacyl-CoA dehydrogenase / enoyl-CoA hydratase / 3-hydroxybutyryl-CoA epimerase: fadJ; 3-hydroxyacyl-CoA dehydrogenase / enoyl-CoA hydratase / 3-hydroxybutyryl-CoA epimerase / enoyl-CoA isomerase: fadB.
  alpha-D-Galactosyl-(1->4)-beta-D-galactosyl-(1->4)-beta-D-glucosyl-(1<->1)-ceramide <=> Lactosylceramide. alpha-D-Galactosyl-(1->4)-beta-D-galactosyl-(1->4)-beta-D-glucosyl-(1<->1)-ceramide + H2O <=> D-Galactose + Lactosylceramide (R03618, EC 3.2.1.22). Catalysed by alpha-galactosidase: A0259_02225.
  (2S,3S)-3-Hydroxy-2-methylbutanoyl-CoA <=> 2-Methylacetoacetyl-CoA. (2S,3S)-3-Hydroxy-2-methylbutanoyl-CoA + NAD+ <=> 2-Methylacetoacetyl-CoA + NADH + H+ (R04203, EC 1.1.1.35). Catalysed by 3-hydroxyacyl-CoA dehydrogenase / enoyl-CoA hydratase / 3-hydroxybutyryl-CoA epimerase: fadJ; 3-hydroxyacyl-CoA dehydrogenase / enoyl-CoA hydratase / 3-hydroxybutyryl-CoA epimerase / enoyl-CoA isomerase: fadB.
  (2S,3S)-3-Hydroxy-2-methylbutanoyl-CoA <=> 2-Methylbut-2-enoyl-CoA. (2S,3S)-3-Hydroxy-2-methylbutanoyl-CoA <=> 2-Methylbut-2-enoyl-CoA + H2O (R04204, EC 4.2.1.17). Catalysed by 3-hydroxyacyl-CoA dehydrogenase / enoyl-CoA hydratase / 3-hydroxybutyryl-CoA epimerase: fadJ; 3-hydroxyacyl-CoA dehydrogenase / enoyl-CoA hydratase / 3-hydroxybutyryl-CoA epimerase / enoyl-CoA isomerase: fadB.
  3-(3-Hydroxyphenyl)propanoic acid <=> 3-(2,3-Dihydroxyphenyl)propanoate. 3-(3-Hydroxyphenyl)propanoic acid + Oxygen + NADH + H+ <=> 3-(2,3-Dihydroxyphenyl)propanoate + H2O + NAD+ (R06786, EC 1.14.13.127). Catalysed by 3-(3-hydroxy-phenyl)propionate hydroxylase: mhpA.
  Phenylpropanoate <=> cis-3-(Carboxy-ethyl)-3,5-cyclo-hexadiene-1,2-diol. Phenylpropanoate + Oxygen + NADH + H+ <=> cis-3-(Carboxy-ethyl)-3,5-cyclo-hexadiene-1,2-diol + NAD+ (R06782, EC 1.14.12.19). Catalysed by 3-phenylpropionate/trans-cinnamate dioxygenase ferredoxin reductase component: A0259_16435; 3-phenylpropionate/trans-cinnamate dioxygenase subunit alpha: A0259_16415; 3-phenylpropionate/trans-cinnamate dioxygenase subunit beta: A0259_16420; 3-phenylpropionate/trans-cinnamate dioxygenase ferredoxin component: A0259_16425.
  cis-3-(Carboxy-ethyl)-3,5-cyclo-hexadiene-1,2-diol <=> 3-(2,3-Dihydroxyphenyl)propanoate. cis-3-(Carboxy-ethyl)-3,5-cyclo-hexadiene-1,2-diol + NAD+ <=> 3-(2,3-Dihydroxyphenyl)propanoate + NADH + H+ (R06784, EC 1.3.1.87). Catalysed by 2,3-dihydroxy-2,3-dihydrophenylpropionate dehydrogenase: A0259_16430.
  L-Selenocysteine <=> L-Selenocystathionine. O-Phosphorylhomoserine + L-Selenocysteine <=> L-Selenocystathionine + Orthophosphate (R04944, EC 2.5.1.48). Catalysed by cystathionine gamma-synthase: A0259_01275.
  L-Selenocystathionine <=> Selenohomocysteine. L-Selenocystathionine + H2O <=> Selenohomocysteine + Ammonia + Pyruvate (R04941, EC 4.4.1.13). Catalysed by cysteine-S-conjugate beta-lyase: A0259_18775; cysteine-S-conjugate beta-lyase: A0259_12135.
  Selenohomocysteine <=> L-Selenomethionine. Selenohomocysteine + 5-Methyltetrahydropteroyltri-L-glutamate <=> L-Selenomethionine + Tetrahydropteroyltri-L-glutamate (R09365, EC 2.1.1.13, 2.1.1.14). Catalysed by 5-methyltetrahydrofolate--homocysteine methyltransferase: metH; 5-methyltetrahydropteroyltriglutamate--homocysteine methyltransferase: A0259_00625.
  L-Selenomethionine <=> Selenomethionyl-tRNA(Met). ATP + L-Selenomethionine + tRNA(Met) <=> AMP + Diphosphate + Selenomethionyl-tRNA(Met) (R04773, EC 6.1.1.10). Catalysed by methionyl-tRNA synthetase: metG (A0259_14380).
  L-Selenocysteine <=> L-Selenocystathionine. O-Succinyl-L-homoserine + L-Selenocysteine <=> L-Selenocystathionine + Succinate (R04946, EC 2.5.1.48). Catalysed by cystathionine gamma-synthase: A0259_01275.
  D-Urobilinogen <=> Bilirubin beta-diglucuronide. Bilirubin beta-diglucuronide + 2 H2O + 3 Reduced acceptor <=> D-Urobilinogen + 2 D-Glucuronate + 3 Acceptor (R04979, EC 3.2.1.31). Catalysed by beta-glucuronidase: A0259_12110.
  2',3'-Cyclic GMP <=> Guanosine 3'-phosphate. 2',3'-Cyclic GMP + H2O <=> Guanosine 3'-phosphate (R05135, EC 3.1.4.16). Catalysed by 2',3'-cyclic-nucleotide 2'-phosphodiesterase / 3'-nucleotidase: cpdB.
  Guanosine 3'-phosphate <=> Guanosine. Guanosine 3'-phosphate + H2O <=> Guanosine + Orthophosphate (R02148, EC 3.1.3.6). Catalysed by 2',3'-cyclic-nucleotide 2'-phosphodiesterase / 3'-nucleotidase: cpdB; 5'/3'-nucleotidase: surE.
  trans-3-Chloroallyl aldehyde <=> trans-3-Chloro-2-propene-1-ol. trans-3-Chloro-2-propene-1-ol + NAD+ <=> trans-3-Chloroallyl aldehyde + NADH + H+ (R05233, EC 1.1.1.1). Catalysed by S-(hydroxymethyl)glutathione dehydrogenase / alcohol dehydrogenase: A0259_05450; acetaldehyde dehydrogenase / alcohol dehydrogenase: A0259_10280; alcohol dehydrogenase, propanol-preferring: adhP; alcohol dehydrogenase: A0259_21795.
  cis-3-Chloroallyl aldehyde <=> cis-3-Chloro-2-propene-1-ol. cis-3-Chloro-2-propene-1-ol + NAD+ <=> cis-3-Chloroallyl aldehyde + NADH + H+ (R05234, EC 1.1.1.1). Catalysed by S-(hydroxymethyl)glutathione dehydrogenase / alcohol dehydrogenase: A0259_05450; acetaldehyde dehydrogenase / alcohol dehydrogenase: A0259_10280; alcohol dehydrogenase, propanol-preferring: adhP; alcohol dehydrogenase: A0259_21795.
  cis-2-Chloro-4-carboxymethylenebut-2-en-1,4-olide <=> 2-Chloromaleylacetate. cis-2-Chloro-4-carboxymethylenebut-2-en-1,4-olide + H2O <=> 2-Chloromaleylacetate (R05511, EC 3.1.1.45). Catalysed by carboxymethylenebutenolidase: A0259_00675, A0259_18740.
  Biuret <=> Urea-1-carboxylate. Biuret + H2O <=> Urea-1-carboxylate + Ammonia (R05563, EC 3.5.1.84). Catalysed by biuret amidohydrolase: A0259_00665.
  D-Galactarate <=> 5-Dehydro-4-deoxy-D-glucarate. D-Galactarate <=> 5-Dehydro-4-deoxy-D-glucarate + H2O (R05608, EC 4.2.1.42). Catalysed by galactarate dehydratase: garD (A0259_19375).
  Reduced riboflavin <=> Riboflavin. Reduced riboflavin + NADP+ <=> Riboflavin + NADPH + H+ (R05707, EC 1.5.1.41). Catalysed by NAD(P)H-flavin reductase: fre.
  D-Sorbitol <=> Sorbitol 6-phosphate. Protein N(pi)-phospho-L-histidine + D-Sorbitol <=> Protein histidine + Sorbitol 6-phosphate (R05820, EC 2.7.1.198). Catalysed by glucitol/sorbitol PTS system EIIA component: A0259_17115; glucitol/sorbitol PTS system EIIB component: srlE (A0259_17110); glucitol/sorbitol PTS system EIIC component: srlA (A0259_17105).
  Sorbitol 6-phosphate <=> Sorbose 1-phosphate. Sorbitol 6-phosphate + NADP+ <=> Sorbose 1-phosphate + NADPH + H+ (R03234, EC 1.1.1.-). Catalysed by L-sorbose 1-phosphate reductase: A0259_18220.
  Sorbitol 6-phosphate <=> D-Fructose 6-phosphate. Sorbitol 6-phosphate + NAD+ <=> D-Fructose 6-phosphate + NADH + H+ (R07133, EC 1.1.1.140). Catalysed by sorbitol-6-phosphate 2-dehydrogenase: A0259_17120.
  L-Allothreonine <=> Glycine. L-Allothreonine <=> Glycine + Acetaldehyde (R06171, EC 4.1.2.48). Catalysed by threonine aldolase: A0259_08445.
  (R,R)-Tartaric acid <=> 2-Hydroxy-3-oxosuccinate. (R,R)-Tartaric acid + NAD+ <=> 2-Hydroxy-3-oxosuccinate + NADH + H+ (R06180, EC 1.1.1.93). Catalysed by tartrate dehydrogenase/decarboxylase / D-malate dehydrogenase: A0259_13085.
  Quinate <=> 3-Dehydroquinate. Quinate + NADP+ <=> 3-Dehydroquinate + NADPH + H+ (R06846, EC 1.1.1.282). Catalysed by quinate/shikimate dehydrogenase: A0259_12505.
  1-(1-Alkenyl)-sn-glycero-3-phosphoethanolamine <=> O-1-Alk-1-enyl-2-acyl-sn-glycero-3-phosphoethanolamine. O-1-Alk-1-enyl-2-acyl-sn-glycero-3-phosphoethanolamine + H2O <=> 1-(1-Alkenyl)-sn-glycero-3-phosphoethanolamine + Carboxylate (R07379, EC 3.1.1.4). Catalysed by phospholipase A1/A2: A0259_00585.
  (R)-Lipoate <=> Lipoyl-AMP. ATP + (R)-Lipoate <=> Diphosphate + Lipoyl-AMP (R07770, EC 6.3.1.20). Catalysed by lipoate---protein ligase: lplA.
  4-Fluoromuconolactone <=> 2-Maleylacetate. 4-Fluoromuconolactone + H2O <=> 2-Maleylacetate + Hydrofluoric acid (R08121, EC 3.1.1.45). Catalysed by carboxymethylenebutenolidase: A0259_00675, A0259_18740.
  N-Acetyl-D-galactosamine <=> N-Acetyl-D-galactosamine 6-phosphate. N-Acetyl-D-galactosamine + Protein N(pi)-phospho-L-histidine <=> N-Acetyl-D-galactosamine 6-phosphate + Protein histidine (R08366, EC 2.7.1.-). Catalysed by N-acetylgalactosamine PTS system EIIA component: A0259_19415; N-acetylgalactosamine PTS system EIIB component: A0259_19400; N-acetylgalactosamine PTS system EIIC component: A0259_19405; N-acetylgalactosamine PTS system EIID component: A0259_19410.
  N-Acetyl-D-galactosamine 6-phosphate <=> D-Galactosamine 6-phosphate. N-Acetyl-D-galactosamine 6-phosphate + H2O <=> D-Galactosamine 6-phosphate + Acetate (R05168, EC 3.5.1.-). Catalysed by N-acetylgalactosamine-6-phosphate deacetylase: A0259_19420.
  D-Galactosamine <=> D-Galactosamine 6-phosphate. D-Galactosamine + Protein N(pi)-phospho-L-histidine <=> D-Galactosamine 6-phosphate + Protein histidine (R08367, EC 2.7.1.-). Catalysed by N-acetylgalactosamine PTS system EIIA component: A0259_19415; galactosamine PTS system EIIB component: A0259_19435; galactosamine PTS system EIIC component: A0259_19440; galactosamine PTS system EIID component: A0259_19445.
  FADH2 <=> FAD. FADH2 + NAD+ <=> FAD + NADH + H+ (R09748, EC 1.5.1.36). Catalysed by flavin reductase (NADH): hpaC.
  Reduced riboflavin <=> Riboflavin. Reduced riboflavin + NAD+ <=> Riboflavin + NADH + H+ (R09750, EC 1.5.1.36, 1.5.1.41). Catalysed by flavin reductase (NADH): hpaC; NAD(P)H-flavin reductase: fre.
  Linamarin <=> Acetone cyanohydrin. Linamarin + H2O <=> Acetone cyanohydrin + beta-D-Glucose (R10040, EC 3.2.1.21). Catalysed by beta-glucosidase: A0259_14470.
  Biotin sulfoxide <=> Biotin. Biotin sulfoxide + NADPH + H+ <=> Biotin + NADP+ + H2O (R10127, EC 1.-.-.-). Catalysed by biotin/methionine sulfoxide reductase: A0259_21570.
  Propane-1,2-diol <=> Hydroxyacetone. Propane-1,2-diol + NAD+ <=> Hydroxyacetone + NADH + H+ (R10717, EC 1.1.1.6). Catalysed by glycerol dehydrogenase: gldA.
  L-Allothreonine <=> L-2-Amino-3-oxobutanoic acid. L-Allothreonine + NADP+ <=> L-2-Amino-3-oxobutanoic acid + NADPH + H+ (R10851, EC 1.1.1.381). Catalysed by 3-hydroxy acid dehydrogenase / malonic semialdehyde reductase: A0259_11755.
  (S)-2-Aminobutanoate <=> 2-Oxobutanoate. (S)-2-Aminobutanoate + 2-Oxoglutarate <=> 2-Oxobutanoate + L-Glutamate (R10991, EC 2.6.1.42). Catalysed by branched-chain amino acid aminotransferase: A0259_00305.
  (S)-2-Aminobutanoate <=> gamma-L-Glutamyl-L-2-aminobutyrate. ATP + L-Glutamate + (S)-2-Aminobutanoate <=> ADP + Orthophosphate + gamma-L-Glutamyl-L-2-aminobutyrate (R10993, EC 6.3.2.2). Catalysed by glutamate---cysteine ligase: A0259_17030.
  gamma-L-Glutamyl-L-2-aminobutyrate <=> Ophthalmate. ATP + gamma-L-Glutamyl-L-2-aminobutyrate + Glycine <=> ADP + Orthophosphate + Ophthalmate (R10994, EC 6.3.2.3). Catalysed by glutathione synthase: A0259_18295.
  (R)-Lipoate <=> Enzyme N6-(lipoyl)lysine. ATP + (R)-Lipoate + [Lipoyl-carrier protein]-L-lysine <=> Protein N6-(lipoyl)lysine + AMP + Diphosphate (R11143, EC 6.3.1.20). Catalysed by lipoate---protein ligase: lplA.
  H. pylori KDO2-lipid IVA <=> Stearoyl-KDO2-lipid IVA. Octadecanoyl-[acyl-carrier protein] + H. pylori KDO2-lipid IVA <=> Stearoyl-KDO2-lipid IVA + Acyl-carrier protein (R12193, EC 2.3.1.-). Catalysed by Kdo2-lipid IVA lauroyltransferase/acyltransferase: A0259_09410.
  Acyl-[acyl-carrier protein] <=> Acyl phosphate. Acyl-[acyl-carrier protein] + Orthophosphate <=> Acyl phosphate + Acyl-carrier protein (R12240, EC 2.3.1.274). Catalysed by phosphate acyltransferase: A0259_09590.
  (R)-Lipoate <=> Lipoylprotein. ATP + (R)-Lipoate + Glycine cleavage system H <=> Lipoylprotein + AMP + Diphosphate (R12433, EC 6.3.1.20). Catalysed by lipoate---protein ligase: lplA.
  Dihydrolipoate <=> Dihydrolipoyl-AMP. ATP + Dihydrolipoate <=> Dihydrolipoyl-AMP + Diphosphate (R12434). Catalysed by lipoate---protein ligase: lplA.
  Daidzin <=> Daidzein. Daidzin + H2O <=> Daidzein + beta-D-Glucose (R13051, EC 3.2.1.21). Catalysed by beta-glucosidase: A0259_14470.
  Acyl-[acyl-carrier protein] + Malonyl-[acyl-carrier protein] <=> 3-Oxoacyl-[acyl-carrier protein] + CO2 + Acyl-carrier protein (R02768, EC 2.3.1.179, 2.3.1.41). Catalysed by 3-oxoacyl-[acyl-carrier-protein] synthase I: A0259_15435; 3-oxoacyl-[acyl-carrier-protein] synthase II: A0259_09615.

Other genes on the map
  A0259_07385: cyd operon protein YbgT [K00424; EC 7.1.1.7]
  A0259_00155: F0F1 ATP synthase subunit A [K02108]
  A0259_00145: F0F1 ATP synthase subunit B [K02109]
  A0259_00150: ATP F0F1 synthase subunit C [K02110]
  A0259_00135: F0F1 ATP synthase subunit alpha [K02111; EC 7.1.2.2, 7.2.2.1]
  A0259_00125: F0F1 ATP synthase subunit beta [K02112; EC 7.1.2.2, 7.2.2.1]
  A0259_00140: ATP F0F1 synthase subunit delta [K02113]
  atpC (A0259_00120): F0F1 ATP synthase subunit epsilon [K02114]
  A0259_00130: F0F1 ATP synthase subunit gamma [K02115]
  A0259_05810: cytochrome o ubiquinol oxidase subunit III [K02299]
  A0259_05805: cytochrome o ubiquinol oxidase subunit IV [K02300]
  fucU (A0259_17625): L-fucose mutarotase [K02431; EC 5.1.3.29]
  nagB (A0259_07060): glucosamine-6-phosphate deaminase [K02564; EC 3.5.99.6]
  A0259_21970: ADP-heptose--LPS heptosyltransferase [K02841; EC 2.4.99.23]
  A0259_21965: ADP-heptose--LPS heptosyltransferase [K02843; EC 2.4.99.24]
  A0259_22020: glucosyltransferase I RfaG [K02844; EC 2.4.1.-]
  A0259_21975: ligase [K02847; EC 2.4.99.26]
  A0259_22015: lipopolysaccharide core heptose(I) kinase RfaP [K02848; EC 2.7.1.235]
  A0259_22025: lipopolysaccharide core heptosyltransferase RfaQ [K02849; EC 2.4.99.25]
  A0259_21990: lipopolysaccharide biosynthesis protein [K02850; EC 2.7.1.-]
  A0259_22010: lipopolysaccharide 1,3-galactosyltransferase [K03275; EC 2.4.1.-]
  A0259_09105: trimethylamine N-oxide reductase cytochrome c-type subunit [K03532]
  torD (A0259_09115): molecular chaperone TorD [K03533]
  A0259_04255: cell division protein FtsI [K03587; EC 3.4.16.4]
  mtgA (A0259_19790): monofunctional biosynthetic peptidoglycan transglycosylase [K03814; EC 2.4.99.28]
  A0259_09685: NADH dehydrogenase [K03885; EC 1.6.5.9]
  mrcB (A0259_04585): penicillin-binding protein 1B [K05365; EC 2.4.99.28, 3.4.16.4]
  mrcA (A0259_20735): carboxypeptidase/penicillin-binding protein 1A [K05366; EC 2.4.99.28, 3.4.16.4]
  A0259_16310: penicillin-binding protein 1C [K05367; EC 2.4.99.28]
  A0259_06865: penicillin-binding protein 2 [K05515; EC 3.4.16.4]
  A0259_06850: D-alanyl-D-alanine carboxypeptidase [K07258; EC 3.4.16.4]
  A0259_08150: peptidase M15 [K07258; EC 3.4.16.4]
  A0259_13880: D-alanyl-D-alanine carboxypeptidase [K07258; EC 3.4.16.4]
  A0259_19660: serine-type D-Ala-D-Ala carboxypeptidase [K07259; EC 3.4.16.4, 3.4.21.-]
  A0259_13490: cytochrome C [K07821]
  A0259_00945: alpha-glucosidase [K15922; EC 3.2.1.199]
  A0259_09020: hypothetical protein [K22501; EC 7.1.1.7]
  A0259_19530: hypothetical protein [K24843]

Modules complete in this genome
  Valine/isoleucine biosynthesis, pyruvate => valine / 2-oxobutanoate => isoleucine (M00019)
  Serine biosynthesis, glycerate-3P => serine (M00020)
  Cysteine biosynthesis, serine => cysteine (M00021)
  Shikimate pathway, phosphoenolpyruvate + erythrose-4P => chorismate (M00022)
  Tryptophan biosynthesis, chorismate => tryptophan (M00023)
  Phenylalanine biosynthesis, chorismate => phenylpyruvate => phenylalanine (M00024)
  Tyrosine biosynthesis, chorismate => HPP => tyrosine (M00025)
  GABA (gamma-Aminobutyrate) shunt (M00027)
  Riboflavin biosynthesis, plants and bacteria, GTP => riboflavin/FMN/FAD (M00125)
  Tetrahydrofolate biosynthesis, GTP => THF (M00126)
  Fumarate reductase, prokaryotes (M00150)
  C10-C20 isoprenoid biosynthesis, bacteria (M00364)
  Histidine biosynthesis, PRPP => histidine (M00026)
  Ornithine biosynthesis, glutamate => ornithine (M00028)
  Thiamine biosynthesis, prokaryotes, AIR (+ DXP/tyrosine) => TMP/TPP (M00127)
  De novo purine biosynthesis, PRPP + glutamine => IMP (M00048)
  Adenine ribonucleotide biosynthesis, IMP => ADP,ATP (M00049)
  Guanine ribonucleotide biosynthesis, IMP => GDP,GTP (M00050)
  De novo pyrimidine biosynthesis, glutamine (+ PRPP) => UMP (M00051)
  Pyrimidine ribonucleotide biosynthesis, UMP => UDP/UTP,CDP/CTP (M00052)
  Deoxyribonucleotide biosynthesis, ADP/GDP/CDP/UDP => dATP/dGTP/dCTP/dUTP (M00053)
  beta-Oxidation, acyl-CoA synthesis (M00086)
  Polyamine biosynthesis, arginine => agmatine => putrescine => spermidine (M00133)
  GABA biosynthesis, prokaryotes, putrescine => GABA (M00136)
  KDO2-lipid A biosynthesis, Raetz pathway, LpxL-LpxM type (M00060)
  Glucuronate degradation, glucuronate => pyruvate + glyceraldehyde-3P (M00061)
  CMP-KDO biosynthesis, ribulose-5P => CMP-KDO (M00063)
  ADP-LDmanHep biosynthesis, sedoheptulose-7P => ADP-LDmanHep (M00064)
  Cytochrome bd ubiquinol oxidase (M00153)
  NADH:quinone oxidoreductase, prokaryotes (M00144)
  Succinate dehydrogenase, prokaryotes (M00149)
  Citrate cycle, first carbon oxidation, oxaloacetate => 2-oxoglutarate (M00010)
  Citrate cycle, second carbon oxidation, 2-oxoglutarate => oxaloacetate (M00011)
  Glyoxylate cycle (M00012)
  Glycolysis, core module involving three-carbon compounds (M00002)
  Gluconeogenesis, oxaloacetate => fructose-6P (M00003)
  PRPP biosynthesis, ribose-5P => PRPP (M00005)
  Glycolysis (Embden-Meyerhof pathway), glucose => pyruvate (M00001)
  NAD biosynthesis, aspartate => quinolinate => NAD (M00115)
  Menaquinone biosynthesis, chorismate (+ polyprenyl-PP) => menaquinol (M00116)
  Ubiquinone biosynthesis, prokaryotes, chorismate (+ polyprenyl-PP) => ubiquinol (M00117)
  Glutathione biosynthesis, glutamate => glutathione (M00118)
  Pantothenate biosynthesis, valine/L-aspartate => pantothenate (M00119)
  Pentose phosphate pathway, non-oxidative phase, fructose-6P => ribose-5P (M00007)
  Citrate cycle (TCA cycle, Krebs cycle) (M00009)
  Proline biosynthesis, glutamate => proline (M00015)
  Lysine biosynthesis, succinyl-DAP pathway, aspartate => lysine (M00016)
  Methionine biosynthesis, aspartate => homoserine => methionine (M00017)
  Threonine biosynthesis, aspartate => homoserine => threonine (M00018)
  Coenzyme A biosynthesis, pantothenate => CoA (M00120)
  Heme biosynthesis, plants and bacteria, glutamate => heme (M00121)
  Biotin biosynthesis, pimeloyl-ACP/CoA => biotin (M00123)
  Pyridoxal phosphate biosynthesis, erythrose-4P => pyridoxal-P (M00124)
  C5 isoprenoid biosynthesis, non-mevalonate pathway (M00096)
  Assimilatory sulfate reduction, sulfate => H2S (M00176)
  Homoprotocatechuate degradation, homoprotocatechuate => 2-oxohept-3-enedioate (M00533)
  Trans-cinnamate degradation, trans-cinnamate => acetyl-CoA (M00545)
  UDP-Glc biosynthesis, Glc => UDP-Glc (M00549)
  Ascorbate degradation, ascorbate => D-xylulose-5P (M00550)
  Galactonate degradation, De Ley-Doudoroff pathway, galactonate => glycerate-3P (M00552)
  Betaine biosynthesis, choline => betaine (M00555)
  Glycine cleavage system (M00621)
  Und-P-alpha-L-Ara4N biosynthesis, UDP-Glc => UDP-L-Ara4FN => Und-P-alpha-L-Ara4N (M00761)
  Cytochrome o ubiquinol oxidase (M00417)
  Dissimilatory nitrate reduction, nitrate => ammonia (M00530)
  Isoleucine biosynthesis, threonine => 2-oxobutanoate => isoleucine (M00570)
  Pimeloyl-ACP biosynthesis, BioC-BioH pathway, malonyl-ACP => pimeloyl-ACP (M00572)
  Galacturonate degradation, bacteria, galacturonate => pyruvate + glyceraldehyde-3P (M00631)
  F-type ATPase, prokaryotes and chloroplasts (M00157)
  Phosphate acetyltransferase-acetate kinase pathway, acetyl-CoA => acetate (M00579)
  Leucine biosynthesis, 2-oxoisovalerate => 2-oxoisocaproate (M00432)
  Fatty acid biosynthesis, initiation (M00082)
  Fatty acid biosynthesis, elongation (M00083)
  CAM (Crassulacean acid metabolism), dark (M00168)
  Pyruvate oxidation, pyruvate => acetyl-CoA (M00307)
  beta-Oxidation (M00087)
  Phosphatidylethanolamine (PE) biosynthesis, PA => PS => PE (M00093)
  Arginine biosynthesis, ornithine => arginine (M00844)
  Siroheme biosynthesis, glutamyl-tRNA => siroheme (M00846)
  Glycogen degradation, glycogen => glucose-6P (M00855)
  dTDP-L-Rha biosynthesis, Glc-1P => dTDP-L-Rha (M00793)
  Glycogen biosynthesis, glucose-1P => glycogen/starch (M00854)
  Arginine succinyltransferase pathway, arginine => glutamate (M00879)
  Lipoic acid biosynthesis, plants and bacteria, octanoyl-ACP => dihydrolipoyl-E2/H (M00881)
  Molybdenum cofactor biosynthesis, GTP => molybdenum cofactor (M00880)
  Pyrimidine deoxyribonucleotide biosynthesis, UDP => dTTP (M00938)
  Pyrimidine degradation, uracil => 3-hydroxypropanoate (M00939)
  Proline degradation, proline => glutamate (M00970)
  Lysine degradation, bacteria, L-lysine => succinate (M00956)
  Guanine ribonucleotide degradation, GMP => Urate (M00959)
  UDP-GlcNAc biosynthesis, prokaryotes, Fru-6P => UDP-GlcNAc (M00909)
  Adenine ribonucleotide degradation, AMP => Urate (M00958)
  Thiamine salvage pathway, HMP/HET => TMP (M00899)
  Ubiquinone biosynthesis, O2-independent, prokaryotes, chorismate (+ polyprenyl-PP) => ubiquinol (M00989)
  UDP-MurNAc biosynthesis, Fru-6P => UDP-MurNAc (M00995)
  GDP-L-Fuc biosynthesis, GDP-Man => GDP-L-Fuc (M01016)
  PreQ1 biosynthesis, GTP => 7-Aminomethyl-7-deazaguanine (M00988)
  Sulfoquinovose degradation, sulfoglycolytic Embden-Meyerhof pathway, beta-sulfoquinovose => (S)-DHPS (M01049)
  UDP-ManNAcA biosynthesis, UDP-GlcNAc => UDP-ManNAcA (M01014)
  dTDP-D-Fuc4NAc biosynthesis, Glc-1P => dTDP-D-Fuc4NAc (M01025)
  Methylcitrate cycle (M00982)
  GDP-Man biosynthesis, Fru-6P => GDP-Man (M01000)
  dTDP-Qui4NAc biosynthesis, Glc-1P => dTDP-Qui4NAc (M01026)

Related pathways
  Glycolysis / Gluconeogenesis; Citrate cycle (TCA cycle); Pentose phosphate pathway; Pentose and glucuronate interconversions; Fructose and mannose metabolism; Galactose metabolism; Ascorbate and aldarate metabolism; Fatty acid biosynthesis; Fatty acid degradation; Secondary bile acid biosynthesis; Ubiquinone and other terpenoid-quinone biosynthesis; Oxidative phosphorylation; Arginine biosynthesis; Purine metabolism; Pyrimidine metabolism; Alanine, aspartate and glutamate metabolism; Glycine, serine and threonine metabolism; Monobactam biosynthesis; Cysteine and methionine metabolism; Valine, leucine and isoleucine degradation; Valine, leucine and isoleucine biosynthesis; Lysine biosynthesis; Lysine degradation; Arginine and proline metabolism; Carbapenem biosynthesis; Histidine metabolism; Tyrosine metabolism; Phenylalanine metabolism; Chlorocyclohexane and chlorobenzene degradation; Benzoate degradation; Fluorobenzoate degradation; Tryptophan metabolism; Phenylalanine, tyrosine and tryptophan biosynthesis; Novobiocin biosynthesis; beta-Alanine metabolism; Taurine and hypotaurine metabolism; Phosphonate and phosphinate metabolism; Selenocompound metabolism; Cyanoamino acid metabolism; D-Amino acid metabolism; Glutathione metabolism; Starch and sucrose metabolism; Other glycan degradation; Amino sugar and nucleotide sugar metabolism; Streptomycin biosynthesis; Polyketide sugar unit biosynthesis; Acarbose and validamycin biosynthesis; Lipopolysaccharide biosynthesis; O-Antigen nucleotide sugar biosynthesis; O-Antigen repeat unit biosynthesis; Exopolysaccharide biosynthesis; Peptidoglycan biosynthesis; Teichoic acid biosynthesis; Glycerolipid metabolism; Inositol phosphate metabolism; Glycerophospholipid metabolism; Ether lipid metabolism; alpha-Linolenic acid metabolism; Sphingolipid metabolism; Pyruvate metabolism; Dioxin degradation; Xylene degradation; Toluene degradation; Chloroalkane and chloroalkene degradation; Naphthalene degradation; Aminobenzoate degradation; Glyoxylate and dicarboxylate metabolism; Nitrotoluene degradation; Propanoate metabolism; Styrene degradation; Butanoate metabolism; C5-Branched dibasic acid metabolism; One carbon pool by folate; Methane metabolism; Thiamine metabolism; Riboflavin metabolism; Vitamin B6 metabolism; Nicotinate and nicotinamide metabolism; Pantothenate and CoA biosynthesis; Biotin metabolism; Lipoic acid metabolism; Folate biosynthesis; Porphyrin metabolism; Terpenoid backbone biosynthesis; Pinene, camphor and geraniol degradation; Nitrogen metabolism; Sulfur metabolism; Caprolactam degradation; Degradation of flavonoids; Biosynthesis of various plant secondary metabolites; Biosynthesis of unsaturated fatty acids; Biosynthesis of siderophore group nonribosomal peptides
